SRR9219900.asm1 (Gibbons-Lab/2021_microbiome_course_data): Purine metabolism (De novo)
Organism: an organism or community that the file does not name
3 reactions and 4 genes.
The model file names no subsystems; reactions are grouped by the subsystem or pathway that their identifiers have in BiGG, VMH, KEGG or MetaCyc, so a group may be only a fragment of its pathway.

1. Phosphoribosylamine---glycine ligase, EC 6.3.4.13
   ATP + Glycine + 5-Phospho-beta-D-ribosylamine <=> ADP + N1-(5-Phospho-D-ribosyl)glycinamide + H+ + Phosphate  (cytosol)
   Genes: k141_201_2

2. Phosphoribosylformylglycinamidine cyclo-ligase, EC 6.3.3.1
   ATP + 2-(Formamido)-N1-(5-phospho-D-ribosyl)acetamidine => ADP + 5-amino-1-(5-phospho-D-ribosyl)imidazole + Phosphate + H+  (cytosol)
   Genes: k141_111_18

3. Phosphoribosylaminoimidazole carboxylase  ATP dependent
   5-amino-1-(5-phospho-D-ribosyl)imidazole + ATP + CO2 + H2O => 5-amino-1-(5-phospho-D-ribosyl)imidazole-4-carboxylate + ADP + 2 H+ + Phosphate  (cytosol)
   Genes: k141_186_31 and k141_186_32